Riboflavin, FMN and FAD metabolism in Fusobacterium nucleatum subsp. nucleatum ATCC 25586
Subsystem of Fusobacterium_nucleatum_subsp._nucleatum_ATCC_25586_SEED_model (yw595/SEED), a genome-scale metabolic model of Fusobacterium nucleatum subsp. nucleatum ATCC 25586. It holds 8 reactions and 5 genes.

reaction | equation | compartment | EC | gene rule | PMID
GTP 7,8-8,9-dihydrolase (pyrophosphate-forming) | 3 H2O + GTP => PPi + Formate + H+ + 2,5-Diamino-6-(5'-phosphoribosylamino)-4-pyrimidineone | cytosol | 3.5.4.25 | peg.14 | -
2,5-Diamino-6-hydroxy-4-(5-phosphoribosylamino)-pyrimidine | H2O + H+ + 2,5-Diamino-6-(5'-phosphoribosylamino)-4-pyrimidineone => NH3 + 5-Amino-6--5-phosphoribosylaminouracil | cytosol | 3.5.4.26 | peg.12 | -
5-amino-6-(5-phosphoribitylamino)uracil:NADP+ 1'-oxidoreductase | NADP + 5-Amino-6--5-phosphoribitylaminouracil <=> NADPH + H+ + 5-Amino-6--5-phosphoribosylaminouracil | cytosol | 1.1.1.193 | peg.12 | -
3,4-Dihydroxy-2-butanone 4-phosphate synthase | D-Ribulose5-phosphate => Formate + H+ + 3-4-dihydroxy-2-butanone4-phosphate | cytosol | 4.1.99.12 | peg.14 | -
6,7-Dimethyl-8-(1-D-ribityl)lumazine:6,7-dimethyl-8-(1-D-ribityl) | 4--1-D-Ribitylamino-5-aminouracil + 3-4-dihydroxy-2-butanone4-phosphate <=> 2 H2O + Phosphate + H+ + 6-7-Dimethyl-8--1-D-ribityllumazine | cytosol | 2.5.1.78 | peg.11 | -
6,7-Dimethyl-8-(1-D-ribityl)lumazine:6,7-dimethyl-8-(1-D-ribityl) | 2 6-7-Dimethyl-8--1-D-ribityllumazine => Riboflavin + 4--1-D-Ribitylamino-5-aminouracil | cytosol | 2.5.1.9 | peg.13 | -
ATP:riboflavin 5'-phosphotransferase | ATP + Riboflavin <=> ADP + FMN | cytosol | 2.7.1.26 | peg.1283 | -
ATP:FMN adenylyltransferase | ATP + FMN => PPi + FAD | cytosol | 2.7.7.2 | peg.1283 | -